One subsystem of AGORA2 Bifidobacterium asteroides Hma3, a genome-scale metabolic model of Bifidobacterium asteroides Hma3, version 2.01: 6 reactions and 5 genes.

1. anthranilate synthase, EC 4.1.3.27
   chorismate + L-glutamine → anthranilate + L-glutamate + H+ + Pyruvate  (cytosol)
   Genes: JF71_RS08405 and JF71_RS08400

2. anthranilate phosphoribosyltransferase, EC 2.4.2.18
   anthranilate + 5-Phospho-alpha-D-ribose 1-diphosphate → Diphosphate + N-(5-Phospho-D-ribosyl)anthranilate  (cytosol)
   Genes: JF71_RS03260

3. anthranilate synthase 2, EC 4.1.3.27
   chorismate + Ammonium → anthranilate + H2O + H+ + Pyruvate  (cytosol)
   Genes: JF71_RS08405 and JF71_RS08400

4. tryptophan synthase (indoleglycerol phosphate), EC 4.2.1.20
   C-(3-Indolyl)-glycerol 3-phosphate + L-serine → Glyceraldehyde 3-phosphate + H2O + L-tryptophan  (cytosol)
   Genes: JF71_RS03740 and JF71_RS03745

5. (1S,2R)-1-C-(indol-3-yl)glycerol 3-phosphate, EC 4.2.1.20
   C-(3-Indolyl)-glycerol 3-phosphate ⇌ Glyceraldehyde 3-phosphate + Indole  (cytosol)
   Genes: JF71_RS03740 and JF71_RS03745

6. tryptophan synthase (indole), EC 4.2.1.122, 4.2.1.20
   Indole + L-serine → H2O + L-tryptophan  (cytosol)
   Genes: JF71_RS03740 and JF71_RS03745

Genes: JF71_RS03260, JF71_RS08405, JF71_RS08400, JF71_RS03740, JF71_RS03745

Subsystem: Tryptophan metabolism